Cardiolipin Biosynthesis CL(20:4(5Z,8Z,11Z,14Z)/18:1(9Z)/18:4(6Z,9Z,12Z,15Z)/20:5(5Z,8Z,11Z,14Z,17Z)) (SMP0240977)

Organism: Homo sapiens
Category: Metabolite Pathway / Metabolic

Description
Cardiolipin (CL) is an important component of the inner mitochondrial membrane where it constitutes about 20% of the total lipid composition. It is essential for the optimal function of numerous enzymes that are involved in mitochondrial energy metabolism (Wikipedia). Cardiolipin biosynthesis occurs mainly in the mitochondria, but there also exists an alternative synthesis route for CDP-diacylglycerol that takes place in the endoplasmic reticulum. This second route may supplement this pathway. All membrane-localized enzymes are coloured dark green in the image. First, dihydroxyacetone phosphate (or glycerone phosphate) from glycolysis is used by the cytosolic enzyme glycerol-3-phosphate dehydrogenase [NAD(+)] to synthesize sn-glycerol 3-phosphate. Second, the mitochondrial outer membrane enzyme glycerol-3-phosphate acyltransferase esterifies an acyl-group to the sn-1 position of sn-glycerol 3-phosphate to form 1-acyl-sn-glycerol 3-phosphate (lysophosphatidic acid or LPA). Third, the enzyme 1-acyl-sn-glycerol-3-phosphate acyltransferase converts LPA into phosphatidic acid (PA or 1,2-diacyl-sn-glycerol 3-phosphate) by esterifying an acyl-group to the sn-2 position of the glycerol backbone. PA is then transferred to the inner mitochondrial membrane to continue cardiolipin synthesis. Fourth, magnesium-dependent phosphatidate cytidylyltransferase catalyzes the conversion of PA into CDP-diacylglycerol. Fifth, CDP-diacylglycerol--glycerol-3-phosphate 3-phosphatidyltransferase synthesizes phosphatidylglycerophosphate (PGP). Sixth, phosphatidylglycerophosphatase and protein-tyrosine phosphatase dephosphorylates PGP to form phosphatidylglycerol (PG). Last, cardiolipin synthase catalyzes the synthesis of cardiolipin by transferring a phosphatidyl group from a second CDP-diacylglycerol to PG. It requires a divalent metal cation cofactor.

Proteins
Glycerol-3-phosphate dehydrogenase [NAD(+)], cytoplasmic (GPD1, P21695); 1-Acyl-sn-glycerol-3-phosphate acyltransferase epsilon (AGPAT5, Q9NUQ2); Phosphatidate cytidylyltransferase 2 (CDS2, O95674); CDP-diacylglycerol--glycerol-3-phosphate 3-phosphatidyltransferase, mitochondrial (PGS1, Q32NB8); Phosphatidylglycerophosphatase and protein-tyrosine phosphatase 1 (PTPMT1, Q8WUK0); Cardiolipin synthase (CRLS1, Q9UJA2); Glycerol-3-phosphate acyltransferase

Genes in the diagram
GPAM

Metabolites
Arachidonyl-CoA; CDP-DG(20:4(5Z,8Z,11Z,14Z)/18:1(9Z)); Coenzyme A; Cytidine monophosphate; Cytidine triphosphate; Dihydroxyacetone phosphate; Glycerol 3-phosphate; Hydrogen Ion; LysoPA(20:4(5Z,8Z,11Z,14Z)/0:0); NAD; NADH; Oleoyl-CoA; PA(20:4(5Z,8Z,11Z,14Z)/18:1(9Z)); PG(16:0/16:0); PGP(20:4(5Z,8Z,11Z,14Z)/18:1(9Z)); Phosphate; Pyrophosphate; Water

Reactions among these elements
1. Dihydroxyacetone phosphate + NADH => Glycerol 3-phosphate + NAD; catalyst: Glycerol-3-phosphate dehydrogenase [NAD(+)], cytoplasmic (GPD1)
2. Arachidonyl-CoA + Glycerol 3-phosphate => Coenzyme A + LysoPA(20:4(5Z,8Z,11Z,14Z)/0:0); catalyst: Glycerol-3-phosphate acyltransferase (GPAM)
3. LysoPA(20:4(5Z,8Z,11Z,14Z)/0:0) + Oleoyl-CoA => PA(20:4(5Z,8Z,11Z,14Z)/18:1(9Z)) + Coenzyme A; catalyst: 1-Acyl-sn-glycerol-3-phosphate acyltransferase epsilon (AGPAT5)
4. Cytidine triphosphate + PA(20:4(5Z,8Z,11Z,14Z)/18:1(9Z)) => Pyrophosphate + CDP-DG(20:4(5Z,8Z,11Z,14Z)/18:1(9Z)); catalyst: Phosphatidate cytidylyltransferase 2 (CDS2)
5. CDP-DG(20:4(5Z,8Z,11Z,14Z)/18:1(9Z)) + Glycerol 3-phosphate => PGP(20:4(5Z,8Z,11Z,14Z)/18:1(9Z)) + Cytidine monophosphate; catalyst: CDP-diacylglycerol--glycerol-3-phosphate 3-phosphatidyltransferase, mitochondrial (PGS1)

References
PMID 16678169, PMID 21173190, PMID 22409430, PMID 16460752, PMID 24549054, PMID 7772607, PMID 14702039, PMID 17974005